One subsystem of 1816695.3 (emmamglass/ProbioticsAndWomensHealth), a genome-scale metabolic model of Bacillus tuaregi: 7 reactions and 10 genes.
The model file names no subsystems; reactions are grouped by the subsystem or pathway that their identifiers have in BiGG, VMH, KEGG or MetaCyc, so a group may be only a fragment of its pathway.
Gene identifiers with a prefix, such as nmk:CHR53_25105, appear to be sequence matches in KEGG and can belong to other species.

1. 5'-deoxy-5-fluorocytidine aminohydrolase, EC 3.5.4.5
   5'-Deoxy-5-fluorocytidine + H2O + H+ ⇌ Doxifluridine + NH3  (cytosol)
   Genes: nmk:CHR53_25105 or dau:Daud_2046

2. ATP:5-fluorodeoxyuridine 5'-phosphotransferase, EC 2.7.1.21
   Floxuridine + ATP ⇌ 5-Fluorodeoxyuridine monophosphate + ADP + H+  (cytosol)
   Genes: lpak:GDS87_02855

3. 6-Methylthiopurine 5'-Monophosphate Ribonucleotide:Diphosphate Phospho-D-Ribosyltransferase, EC 2.4.2.8
   6-Methylmercaptopurine + PRPP ⇌ 6-Methylthioinosine-5'-monophosphate + PPi + H+  (cytosol)
   Genes: bon:A361_00420

4. 6-Thioinosine 5'-Monophosphate:Diphosphate Phospho-D-Ribosyltransferase, EC 2.4.2.8
   Mercaptopurine + PRPP ⇌ 6-Thioinosine 5'-monophosphate + PPi + H+  (cytosol)
   Genes: bon:A361_00420

5. 6-thioinosine 5'-monophosphate:NAD+ oxidoreductase, EC 1.1.1.205
   6-Thioinosine 5'-monophosphate + H2O + NAD ⇌ 6-Thioxanthine 5'-monophosphate + NADH + H+  (cytosol)
   Genes: bacq:DOE78_00075 or mpl:Mpal_2060 or mfv:Mfer_0194 or adp:NCTC12871_00118 or nkr:NKOR_08535

6. 6-Thioxanthine 5'-Monophosphate:L-Glutamine Amido-Ligase (Amp-Forming), EC 6.3.5.2
   H2O + ATP + L-Glutamine + 6-Thioxanthine 5'-monophosphate ⇌ 6-Thioguanosine monophosphate + PPi + AMP + L-Glutamate + 3 H+  (cytosol)
   Genes: pbut:DTO10_13655

7. 6-Thioguanosine Monophosphate:Diphosphate Phospho-D-Ribosyltransferase, EC 2.4.2.8
   Thioguanine + PRPP ⇌ PPi + H+ + 6-Thioguanosine monophosphate  (cytosol)
   Genes: bon:A361_00420

Subsystem: Drug metabolism - other enzymes